352_or_mb1_mdr_rdr_dp_mb2_lib_bz_fix (JorgeAEP/JorgeEspejel_MasterThesis): Transport, Outer Membrane
Organism: an organism or community that the file does not name
84 reactions and 17 genes.
The model file names no subsystems; reactions are grouped by the subsystem or pathway that their identifiers have in BiGG, VMH, KEGG or MetaCyc, so a group may be only a fragment of its pathway.

- 2,5-diketo-D-gluconate [extracellular space] <=> 2,5-diketo-D-gluconate [periplasm]. 2 5 diketo D gluconate transport via diffusion  extracellular to periplasm, no gene assigned.
- 2-Dehydro-D-gluconate [extracellular space] <=> 2-Dehydro-D-gluconate [periplasm]. Ketogluconate transport via diffusion  extracellular to periplasm, no gene assigned.
- 3,4-Dihydroxy-trans-cinnamate [extracellular space] <=> 3,4-Dihydroxy-trans-cinnamate [periplasm]. DHCINM transport via diffusion  extracellular to periplasm, no gene assigned.
- 3-Methylbutanoic acid [extracellular space] <=> 3-Methylbutanoic acid [periplasm]. 3-methylbutanoic acid transport via diffusion (extracellular to periplasm), encoded by HDIOOA_00692.
- 3-Oxoadipate [extracellular space] <=> 3-Oxoadipate [periplasm]. 3OXOADPt LPAREN ex RPAREN, no gene assigned.
- 3,4-Dihydroxybenzoate [extracellular space] <=> 3,4-Dihydroxybenzoate [periplasm]. Protocatechuate outher membrane transport, encoded by HDIOOA_04120.
- 4-Hydroxybenzaldehyde [extracellular space] <=> 4-Hydroxybenzaldehyde [periplasm]. 4-hydroxybenzaldehyde transport via diffusion (extracellular to periplasm), encoded by HDIOOA_00692.
- 4-Hydroxybenzoate [extracellular space] <=> 4-Hydroxybenzoate [periplasm]. 4-Hydroxybenzoate transport (extracellular), encoded by HDIOOA_00692.
- 4 Oxopentanoate [extracellular space] <=> 4 Oxopentanoate [periplasm]. 4 Oxopentanoate transport via diffusion, no gene assigned.
- 6 acetylthiohexanoic acid [extracellular space] => 6 acetylthiohexanoic acid [periplasm]. 6 acetylthiohexanoic acid transport via diffusion  extracellular to periplasm, no gene assigned.
- Adenosine [extracellular space] <=> Adenosine [periplasm]. Adenosine transport via diffusion (extracellular to periplasm), no gene assigned.
- L alaninylhistidine [extracellular space] <=> L alaninylhistidine [periplasm]. L Alaninylhistidine transport via diffusion  extracellular to periplasm, no gene assigned.
- L alaninylleucine [extracellular space] <=> L alaninylleucine [periplasm]. L Alaninylleucine transport via diffusion  extracellular to periplasm, no gene assigned.
- L alaninylthreonine [extracellular space] <=> L alaninylthreonine [periplasm]. L Alaninylthreonine transport via diffusion  extracellular to periplasm, no gene assigned.
- L alaninyltryptophan [extracellular space] <=> L alaninyltryptophan [periplasm]. L Alaninyltryptophan transport via diffusion  extracellular to periplasm, no gene assigned.
- Ampicillin [extracellular space] <=> Ampicillin [periplasm]. Ampicilin transport  extracellular, no gene assigned.
- Arsenate [extracellular space] <=> Arsenate [periplasm]. Arsenate transporter (extracellular to periplasm), encoded by HDIOOA_00692.
- Beta alanylL alanine [extracellular space] <=> Beta alanylL alanine [periplasm]. Beta alanyl L alanine transport via diffusion  extracellular to periplasm, no gene assigned.
- Beta alanyl beta alanine [extracellular space] <=> Beta alanyl beta alanine [periplasm]. Beta alanyl beta alanine transport via diffusion  extracellular to periplasm, no gene assigned.
- Beta alanylL glycine [extracellular space] <=> Beta alanylL glycine [periplasm]. Beta alanyl L glycine transport via diffusion  extracellular to periplasm, no gene assigned.
- Beta alanylL leucine [extracellular space] <=> Beta alanylL leucine [periplasm]. L Histidinylglycine transport via diffusion  extracellular to periplasm, no gene assigned.
- Beta Alaninamide [extracellular space] <=> Beta Alaninamide [periplasm]. Beta Alaninamide transport via diffusion  extracellular to periplasm, no gene assigned.
- L-Carnosine [extracellular space] <=> L-Carnosine [periplasm]. L Carnosine transport via diffusion  extracellular to periplasm, no gene assigned.
- Trans-Cinnamate [extracellular space] <=> Trans-Cinnamate [periplasm]. Cinnamic acid transport  diffusion  extra organism, no gene assigned.
- Chloramphenicol [periplasm] + H+ [periplasm] => Chloramphenicol [extracellular space] + H+ [cytosol]. Chloramphenicol transport via TolC system, encoded by (HDIOOA_02000 and HDIOOA_02001 and HDIOOA_02002) or (HDIOOA_04440 and HDIOOA_04817 and HDIOOA_04818) or (HDIOOA_04817 and HDIOOA_04818 and HDIOOA_04819).
- Coniferol [extracellular space] <=> Coniferol [periplasm]. Conyferyl alcohol transport via diffusion  extracellular to periplasm, no gene assigned.
- Carbon monoxide [extracellular space] <=> Carbon monoxide [periplasm]. Co transport via diffusion (extracellular to periplasm), spontaneous (no gene).
- Chromate [extracellular space] <=> Chromate [periplasm]. Cromate transport via diffusion (extracellular to periplasm), encoded by HDIOOA_00692.
- Creatinine [extracellular space] <=> Creatinine [periplasm]. Creatinine transport via diffusion  extracellular to periplasm, no gene assigned.
- Copper [extracellular space] + H+ [periplasm] => Copper [periplasm] + H+ [cytosol]. Cupper transport via ton system  extracellular, encoded by HDIOOA_00969 and HDIOOA_02688 and HDIOOA_04461.
- D Leucine [extracellular space] <=> D Leucine [periplasm]. D leucine transport via diffusion  extracellular to periplasm, no gene assigned.
- D-Lysine [extracellular space] <=> D-Lysine [periplasm]. D lysine transport via diffusion  extracellular to periplasm, no gene assigned.
- Doxorubicin [periplasm] + H+ [periplasm] => Doxorubicin [extracellular space] + H+ [cytosol]. Doxorubicin transport via TolC system, encoded by HDIOOA_04440 and HDIOOA_04817 and HDIOOA_04818.
- D Tyrosine [extracellular space] <=> D Tyrosine [periplasm]. D tyrosine transport via diffusion  extracellular to periplasm, no gene assigned.
- D Valine [extracellular space] <=> D Valine [periplasm]. D valine transport via diffusion  extracellular to periplasm, no gene assigned.
- Fe(III)dicitrate [extracellular space] + H+ [periplasm] => Fe(III)dicitrate [periplasm] + H+ [cytosol]. Ferric-dicitrate transport via ton system (extracellular), encoded by (HDIOOA_00970 and HDIOOA_04748) or (HDIOOA_00066 and HDIOOA_02688 and HDIOOA_04748) or (HDIOOA_00203 and HDIOOA_00969 and HDIOOA_02688).
- Fe-enterobactin [extracellular space] + H+ [periplasm] => Fe-enterobactin [periplasm] + H+ [cytosol]. Fe-enterobactin transport via ton system (extracellular), encoded by (HDIOOA_00969 and HDIOOA_02688) or (HDIOOA_00970 and HDIOOA_04748) or (HDIOOA_02688 and HDIOOA_04748).
- Fusidic acid [periplasm] + H+ [periplasm] => Fusidic acid [extracellular space] + H+ [cytosol]. Fusidic acid transport via TolC system, encoded by HDIOOA_04440 and HDIOOA_04817 and HDIOOA_04818.
- L glycinylglutamine [extracellular space] <=> L glycinylglutamine [periplasm]. L Glycinylglutamine transport via diffusion  extracellular to periplasm, no gene assigned.
- L glycinylglutamate [extracellular space] <=> L glycinylglutamate [periplasm]. L Histidinylglycine transport via diffusion  extracellular to periplasm, no gene assigned.
- Glycylglycine [extracellular space] <=> Glycylglycine [periplasm]. L Glycinylglycine transport via diffusion  extracellular to periplasm, no gene assigned.
- L Glycinylmethionine [extracellular space] <=> L Glycinylmethionine [periplasm]. L Glycinylmethionine transport via diffusion  extracellular to periplasm, no gene assigned.
- Glycylphenylalanine [extracellular space] <=> Glycylphenylalanine [periplasm]. L GlyPhe transport via diffusion  extracellular to periplasm, no gene assigned.
- L glycinylserine [extracellular space] <=> L glycinylserine [periplasm]. L Glycinylserine transport via diffusion  extracellular to periplasm, no gene assigned.
- Guanine [extracellular space] <=> Guanine [periplasm]. Guanine transport via diffusion (extracellular to periplasm), encoded by HDIOOA_00692.
- 3 Hydroxy 4 acetylthiobutanoic acid [periplasm] <=> 3 Hydroxy 4 acetylthiobutanoic acid [extracellular space]. S 3 Hydroxyacetylthio acid transport diffusion C40  extracellularperiplasm, no gene assigned.
- Bicarbonate [extracellular space] <=> Bicarbonate [periplasm]. Bicarbonate transport via diffusion (extracellular to periplasm), no gene assigned.
- L histidinylglycine [extracellular space] <=> L histidinylglycine [periplasm]. L Histidinylglycine transport via diffusion  extracellular to periplasm, no gene assigned.
- L histidinylhistidine [extracellular space] <=> L histidinylhistidine [periplasm]. L Histidinylhistidine transport via diffusion  extracellular to periplasm, no gene assigned.
- Heptanoate [extracellular space] => Heptanoate [periplasm]. Heptanoate transport via diffusion  extracellular to periplasm, no gene assigned.
- Indole 3 acetate [periplasm] <=> Indole 3 acetate [extracellular space]. Indole 3 acetate transport  exterior, no gene assigned.
- Inosine [extracellular space] <=> Inosine [periplasm]. Inosine transport via diffusion (extracellular to periplasm), no gene assigned.
- L-Cysteate [extracellular space] <=> L-Cysteate [periplasm]. L-cysteate transport via ABC system  (extracellular to periplasm), encoded by HDIOOA_00692.
- Leucylleucine [extracellular space] <=> Leucylleucine [periplasm]. Leucylleucine transport via diffusion  extracellular to periplasm, no gene assigned.
- Linoleic acid (all cis C18:2) n-6 [extracellular space] => Linoleic acid (all cis C18:2) n-6 [periplasm]. Linoleic acid  n C182  transport periplasm, no gene assigned.
- Maltohexaose [extracellular space] => Maltohexaose [periplasm]. Maltohexaose transport via diffusion (extracellular to periplasm) irreversible, no gene assigned.
- Maltose [extracellular space] => Maltose [periplasm]. MaltoseMaltotriose transport via diffusion (extracellular to periplasm) irreversible, no gene assigned.
- M-Xylene [extracellular space] <=> M-Xylene [periplasm]. M xylene  outer membrane porin transport, no gene assigned.
- N-Carbamoylputrescine [extracellular space] <=> N-Carbamoylputrescine [periplasm]. Carbamoylputrescine transport via diffusion  extracellular to periplasm, no gene assigned.
- Nonanoate [extracellular space] => Nonanoate [periplasm]. Nonanoate transport via diffusion  extracellular to periplasm, no gene assigned.
- Oxalate [extracellular space] <=> Oxalate [periplasm]. Oxalate:Formate antiporter (extracellular to periplasm), encoded by HDIOOA_00692.
- Pentanesulfonate [extracellular space] <=> Pentanesulfonate [periplasm]. Pentasulfonate transport via diffusion  extracellular to periplasm, no gene assigned.
- 10 Phenyldecanoic acid [extracellular space] => 10 Phenyldecanoic acid [periplasm]. 1  Phenyldecanoic acid transport via diffusion  extracellular to periplasm, no gene assigned.
- 7 Phenylheptanoic acid [extracellular space] => 7 Phenylheptanoic acid [periplasm]. 7 Phenylheptanoic acid transport via diffusion  extracellular to periplasm, no gene assigned.
- 6 Phenylhexanoic acid [extracellular space] => 6 Phenylhexanoic acid [periplasm]. 6 Phenylhexanoic transport via diffusion  extracellular to periplasm, no gene assigned.
- H+ [periplasm] + Protoheme [extracellular space] => H+ [cytosol] + Protoheme [periplasm]. Heme ton dependend transport system  extracellular to periplasm, encoded by HDIOOA_00956 and HDIOOA_00969 and HDIOOA_02688.
- 9 Phenylnonanoic acid [extracellular space] => 9 Phenylnonanoic acid [periplasm]. 9 Phenylnonanoic acid transport via diffusion  extracellular to periplasm, no gene assigned.
- 8 Phenyloctanoic acid [extracellular space] => 8 Phenyloctanoic acid [periplasm]. 8 Phenyloctanoic acid transport via diffusion  extracellular to periplasm, no gene assigned.
- 5 phenylvaleric acid [extracellular space] => 5 phenylvaleric acid [periplasm]. 5 Phenylvaleric acid transport via diffusion  extracellular to periplasm, no gene assigned.
- 1-Propanol [extracellular space] <=> 1-Propanol [periplasm]. Propanol transport via diffusion (extracellular to periplasm), encoded by HDIOOA_00692.
- Pentanoate [extracellular space] <=> Pentanoate [periplasm]. Pentanoate transport via diffusion (extracellular to periplasm), encoded by HDIOOA_00692.
- Petroselaidic acid [extracellular space] => Petroselaidic acid [periplasm]. 6E  Octadec 6 enoic acid transport via facilitated irreversible diffusion  extracellular to periplasm, no gene assigned.
- P-methyltoluene [extracellular space] <=> P-methyltoluene [periplasm]. P xylene  outer membrane porin transport, no gene assigned.
- 3 Hydroxy 10 phenyldecanoic acid [periplasm] <=> 3 Hydroxy 10 phenyldecanoic acid [extracellular space]. R 3 Hydroxyphenyl acid transport diffusion C100  extracellularperiplasm, no gene assigned.
- 3 Hydroxy 7 phenylheptanoic acid [periplasm] <=> 3 Hydroxy 7 phenylheptanoic acid [extracellular space]. R 3 Hydroxyphenyl acid transport diffusion C70  extracellularperiplasm, no gene assigned.
- 3 Hydroxy 8 phenyloctanoic acid [periplasm] <=> 3 Hydroxy 8 phenyloctanoic acid [extracellular space]. R 3 Hydroxyphenyl acid transport diffusion C80  extracellularperiplasm, no gene assigned.
- 3 Hydroxy 9 phenylnonanoic acid [periplasm] <=> 3 Hydroxy 9 phenylnonanoic acid [extracellular space]. R 3 Hydroxyphenyl acid transport diffusion C90  extracellularperiplasm, no gene assigned.
- H+ [periplasm] + Salmochelin-S4-Fe-III [extracellular space] => H+ [cytosol] + Salmochelin-S4-Fe-III [periplasm]. Salmochelin S4 Fe III transport via ton system extracellular, encoded by (HDIOOA_00970 and HDIOOA_04748) or (HDIOOA_00970 and HDIOOA_04461 and HDIOOA_04748).
- H+ [periplasm] + Siroheme [extracellular space] => H+ [cytosol] + Siroheme [periplasm]. Siroheme ton dependend transport system  extracellular to periplasm, encoded by HDIOOA_00956 and HDIOOA_00969 and HDIOOA_02688.
- 2 4 6 Trinitrotoluene [extracellular space] => 2 4 6 Trinitrotoluene [periplasm]. Trinitrotoluene transport via diffusion  extracellular to periplasm  irreversible, no gene assigned.
- Toluene [extracellular space] <=> Toluene [periplasm]. Toluene  outer membrane porin transport, encoded by HDIOOA_00692.
- H+ [periplasm] + Tetracycline [periplasm] => H+ [cytosol] + Tetracycline [extracellular space]. Tetracycline transport via TolC system, encoded by (HDIOOA_02000 and HDIOOA_02001 and HDIOOA_02002) or (HDIOOA_04440 and HDIOOA_04817 and HDIOOA_04818) or (HDIOOA_04817 and HDIOOA_04818 and HDIOOA_04819).
- Novobiocin [extracellular space] <=> Novobiocin [periplasm]. Novobiocin transport via diffusion (extracellular to periplasm), spontaneous (no gene).
- H+ [periplasm] + Novobiocin [periplasm] => H+ [cytosol] + Novobiocin [extracellular space]. Novobiocin transport via TolC system, encoded by HDIOOA_04440 and HDIOOA_04817 and HDIOOA_04818.